One subsystem of Path2Models BMID000000140770, a genome-scale metabolic model of Bartonella grahamii (strain as4aup): 49 reactions and 54 genes.
The model assigns no subsystems; reactions are grouped by the KEGG pathway of their KEGG reaction, so a group may be only a fragment of its pathway. Arrows are two-way because the pipeline did not curate directions.

1. ATP:UMP phosphotransferase, EC 2.7.4.14, 2.7.4.22, 2.7.4.25, 2.7.4.4
   UDP + ADP ⇌ ATP + UMP(2-)  (intracellular)
   Genes: Bgr_07080 or Bgr_00790 or MetaCyc_GJI6_79_MONOMER or MetaCyc_GJI6_706_MONOMER

2. orotidine-5'-phosphate carboxy-lyase (UMP-forming), EC 4.1.1.23
   H(+) + orotidine 5'-phosphate(3-) ⇌ CO(2) + UMP(2-)  (intracellular)
   Genes: Bgr_15350 or MetaCyc_GJI6_1529_MONOMER

3. UDP-glucose glucophosphohydrolase, EC 3.6.1.45, 3.6.1.8, 3.6.1.9
   H2O + UDP-D-glucose(2-) ⇌ 2 H(+) + UMP(2-) + alpha-D-glucose 1-phosphate(2-)  (intracellular)
   Genes: Bgr_11620

4. Uridine triphosphate pyrophosphohydrolase, EC 3.1.3.31, 3.1.4.1, 3.6.1.19, 3.6.1.23, 3.6.1.8, 3.6.1.9
   H(+) + diphosphate(3-) + UMP(2-) ⇌ UTP (3-) + H2O  (intracellular)
   Genes: Bgr_11620 or Bgr_00530

5. UTP:RNA uridylyltransferase, EC 2.7.7.48, 2.7.7.52, 2.7.7.6
   diphosphate(3-) + A 3'-phosphopolynucleotide ⇌ UTP (3-) + A 3'-phosphopolynucleotide  (intracellular)
   Genes: Bgr_05860 or Bgr_06930 or Bgr_06940 or Bgr_13020

6. polyribonucleotide:phosphate uridylyltransferase, EC 2.7.7.8
   UDP + A 3'-phosphopolynucleotide ⇌ A 3'-phosphopolynucleotide + phosphate  (intracellular)
   Genes: Bgr_02200

7. CTP:RNA cytidylyltransferase (DNA-directed), EC 2.7.7.48, 2.7.7.6
   A 3'-phosphopolynucleotide + CTP(3-) ⇌ diphosphate(3-) + A 3'-phosphopolynucleotide  (intracellular)
   Genes: Bgr_05860 or Bgr_06930 or Bgr_06940 or Bgr_13020

8. polyribonucleotide:phosphate cytidylyltransferase, EC 2.7.7.8
   CDP + A 3'-phosphopolynucleotide ⇌ A 3'-phosphopolynucleotide + phosphate  (intracellular)
   Genes: Bgr_02200

9. Orotidine-5'-phosphate:diphosphate phospho-alpha-D-ribosyl-transferase, EC 2.4.2.10
   orotate + 5-phosphoribosyl diphosphate ⇌ diphosphate(3-) + orotidine 5'-phosphate(3-)  (intracellular)
   Genes: Bgr_05880 or MetaCyc_GJI6_586_MONOMER

10. Deoxycytidine triphosphate:DNA deoxynucleotidyltransferase (DNA-directed), EC 2.7.7.7
   diphosphate(3-) + DNA ⇌ dCTP(3-) + DNA  (intracellular)
   Genes: Bgr_00050 or Bgr_00060 or Bgr_01170 or Bgr_02420 or Bgr_06290 or Bgr_10820 or Bgr_12130 or Bgr_19830

11. ATP:dCDP phosphotransferase, EC 2.7.4.6
   H(+) + ATP + dCDP ⇌ dCTP(3-) + ADP  (intracellular)
   Genes: Bgr_06360 or MetaCyc_GJI6_634_MONOMER

12. dCTP aminohydrolase, EC 3.5.4.13, 3.5.4.14
   H(+) + H2O + dCTP(3-) ⇌ NH4(+) + dUTP(3-)  (intracellular)
   Genes: Bgr_02860 or MetaCyc_GJI6_273_MONOMER or MetaCyc_GJI6_286_MONOMER

13. dUTP nucleotidohydrolase, EC 3.6.1.19, 3.6.1.23
   H2O + dUTP(3-) ⇌ H(+) + diphosphate(3-) + dUMP  (intracellular)
   Genes: Bgr_17900 or Bgr_00530 or MetaCyc_GJI6_1783_MONOMER

14. ATP:dUMP phosphotransferase, EC 2.7.4.14, 2.7.4.22, 2.7.4.25, 2.7.4.4, 2.7.4.9, 2.7.4.-
   dUDP + ADP ⇌ dUMP + ATP  (intracellular)
   Genes: Bgr_10830

15. 5,10-Methylenetetrahydrofolate:dUMP C-methyltransferase, EC 2.1.1.45
   (6R)-5,10-methylenetetrahydrofolate + dUMP ⇌ dTMP + dihydrofolate(2-)  (intracellular)
   Genes: Bgr_13730 or MetaCyc_GJI6_1370_MONOMER

16. ATP:dTMP phosphotransferase, EC 2.7.4.12, 2.7.4.9
   dTDP + ADP ⇌ dTMP + ATP  (intracellular)
   Genes: Bgr_10830 or MetaCyc_GJI6_1082_MONOMER

17. ATP:thymidine 5'-phosphotransferase, EC 2.7.1.21
   H(+) + dTMP + ADP ⇌ ATP + thymidine  (intracellular)

18. thymidine:phosphate deoxy-alpha-D-ribosyltransferase, EC 2.4.2.2, 2.4.2.4
   thymidine + phosphate ⇌ thymine + 2-deoxy-alpha-D-ribose 1-phosphate(2-)  (intracellular)

19. deoxythymidine triphosphate:DNA deoxynucleotidyltransferase (DNA-directed), EC 2.7.7.7
   diphosphate(3-) + DNA ⇌ dTTP(3-) + DNA  (intracellular)
   Genes: Bgr_00050 or Bgr_00060 or Bgr_01170 or Bgr_02420 or Bgr_06290 or Bgr_10820 or Bgr_12130 or Bgr_19830

20. ATP:dTDP phosphotransferase, EC 2.7.4.6
   H(+) + dTDP + ATP ⇌ dTTP(3-) + ADP  (intracellular)
   Genes: Bgr_06360

21. CTP diphosphohydrolase (diphosphate-forming), EC 3.6.1.-, 3.6.1.19, 3.6.1.8
   H2O + CTP(3-) ⇌ H(+) + diphosphate(3-) + CMP  (intracellular)
   Genes: Bgr_11620

22. UMP:diphosphate phospho-alpha-D-ribosyltransferase, EC 2.4.2.9
   uracil + 5-phosphoribosyl diphosphate ⇌ diphosphate(3-) + UMP(2-)  (intracellular)

23. GTP:uridine 5'-phosphotransferase, EC 2.7.1.48
   H(+) + uridine + GTP ⇌ H(+) + GDP(2-) + UMP(2-)  (intracellular)

24. GTP:cytidine 5'-phosphotransferase, EC 2.7.1.-, 2.7.1.48
   H(+) + cytidine + GTP ⇌ H(+) + GDP(2-) + CMP  (intracellular)

25. ATP:uridine 5'-phosphotransferase, EC 2.7.1.48
   H(+) + ADP + UMP(2-) ⇌ uridine + ATP  (intracellular)

26. Uridine:phosphate alpha-D-ribosyltransferase, EC 2.4.2.2, 2.4.2.3
   uridine + phosphate ⇌ uracil + alpha-D-ribose 1-phosphate(2-)  (intracellular)

27. Cytosine aminohydrolase, EC 3.5.4.1
   H(+) + H2O + cytosine ⇌ NH4(+) + uracil  (intracellular)

28. CTP aminohydrolase, EC 3.5.4.13
   H(+) + H2O + CTP(3-) ⇌ UTP (3-) + NH4(+)  (intracellular)
   Genes: Bgr_02860

29. UTP:ammonia ligase (ADP-forming), EC 6.3.4.2
   2 H(+) + CTP(3-) + ADP + phosphate ⇌ UTP (3-) + NH4(+) + ATP  (intracellular)
   Genes: Bgr_06520

30. Cytidine aminohydrolase, EC 3.5.4.5
   H(+) + H2O + cytidine ⇌ NH4(+) + uridine  (intracellular)

31. Deoxycytidine aminohydrolase, EC 3.5.4.14, 3.5.4.5
   H(+) + H2O + 2'-deoxycytidine ⇌ NH4(+) + 2'-deoxyuridine  (intracellular)
   Genes: MetaCyc_GJI6_273_MONOMER

32. ATP:UDP phosphotransferase, EC 2.7.4.6
   H(+) + UDP + ATP ⇌ UTP (3-) + ADP  (intracellular)
   Genes: Bgr_06360 or MetaCyc_GJI6_634_MONOMER

33. UTP:L-glutamine amido-ligase (ADP-forming), EC 6.3.4.2
   2 H(+) + CTP(3-) + ADP + L-glutamate + phosphate ⇌ UTP (3-) + H2O + ATP + L-glutamine zwitterion  (intracellular)
   Genes: Bgr_06520 or MetaCyc_GJI6_650_MONOMER

34. hydrogen-carbonate:L-glutamine amido-ligase (ADP-forming, carbamate-phosphorylating), EC 6.3.5.5
   H2O + 2 ATP + L-glutamine zwitterion + bicarbonate ⇌ 2 H(+) + carbamoyl phosphate(2-) + 2 ADP + L-glutamate + phosphate  (intracellular)
   Genes: Bgr_05610 or Bgr_14300 or MetaCyc_GJI6_560_MONOMER or MetaCyc_GJI6_1427_MONOMER

35. carbamoyl-phosphate:L-aspartate carbamoyltransferase, EC 2.1.3.2
   H(+) + N-carbamoyl-L-aspartate(2-) + phosphate ⇌ carbamoyl phosphate(2-) + L-aspartate(1-)  (intracellular)
   Genes: Bgr_11110 or MetaCyc_GJI6_1110_MONOMER

36. ATP:dUDP phosphotransferase, EC 2.7.4.6
   H(+) + ATP + dUDP ⇌ dUTP(3-) + ADP  (intracellular)
   Genes: Bgr_06360 or MetaCyc_GJI6_634_MONOMER

37. (S)-dihydroorotate:fumarate oxidoreductase, EC 1.3.98.1
   orotate + succinate(2-) ⇌ (S)-dihydroorotate + fumarate(2-)  (intracellular)
   Genes: Bgr_03960 or MetaCyc_GJI6_396_MONOMER

38. (S)-dihydroorotate amidohydrolase, EC 3.5.2.3
   H2O + (S)-dihydroorotate ⇌ H(+) + N-carbamoyl-L-aspartate(2-)  (intracellular)
   Genes: Bgr_06000 or Bgr_11120 or MetaCyc_GJI6_598_MONOMER or MetaCyc_GJI6_1111_MONOMER

39. (S)-dihydroorotate:quinone oxidoreductase, EC 1.3.5.2
   orotate + a quinol ⇌ a quinone + (S)-dihydroorotate  (intracellular)
   Genes: Bgr_03960

40. (S)-dihydroorotate:NAD+ oxidoreductase, EC 1.3.1.14, 1.3.3.2, 1.3.99.11
   H(+) + NADH(2-) + orotate ⇌ (S)-dihydroorotate + NAD(+)  (intracellular)
   Genes: Bgr_03960 or MetaCyc_GJI6_396_MONOMER

41. ATP:cytidine 5'-phosphotransferase, EC 2.7.1.-, 2.7.1.48, 2.7.1.76
   H(+) + CMP + ADP ⇌ ATP + cytidine  (intracellular)

42. 2'-Deoxyuridine 5'-diphosphate:oxidized-thioredoxin 2'-oxidoreductase, EC 1.17.4.1
   thioredoxin + UDP ⇌ thioredoxin disulfide + H2O + dUDP  (intracellular)
   Genes: Bgr_02040 or Bgr_02050

43. NADPH:oxidized-thioredoxin oxidoreductase, EC 1.6.4.5, 1.8.1.9
   H(+) + thioredoxin disulfide + NADPH ⇌ thioredoxin + NADP(+)  (intracellular)
   Genes: Bgr_05570 or MetaCyc_GJI6_556_MONOMER

44. 2'-Deoxycytidine diphosphate:oxidized-thioredoxin 2'-oxidoreductase, EC 1.17.4.1
   thioredoxin + CDP ⇌ thioredoxin disulfide + H2O + dCDP  (intracellular)
   Genes: Bgr_02040 or Bgr_02050 or MetaCyc_GJI6_204_MONOMER or MetaCyc_GJI6_205_MONOMER

45. ATP:dCMP phosphotransferase, EC 2.7.4.14, 2.7.4.25, 2.7.4.-
   dCDP + ADP ⇌ dCMP(2-) + ATP  (intracellular)
   Genes: Bgr_00790 or MetaCyc_GJI6_79_MONOMER

46. dCDP nucleotidohydrolase, EC 3.6.1.12, 3.6.1.15, 3.6.1.19, 3.6.1.6, 3.6.1.9
   H2O + dCDP ⇌ H(+) + dCMP(2-) + phosphate  (intracellular)
   Genes: Bgr_00790

47. ATP:CDP phosphotransferase, EC 2.7.4.3, 2.7.4.6
   H(+) + CDP + ATP ⇌ CTP(3-) + ADP  (intracellular)
   Genes: Bgr_06360 or MetaCyc_GJI6_634_MONOMER

48. CTP phosphohydrolase, EC 3.1.3.2, 3.1.3.8, 3.1.4.16, 3.1.4.37, 3.6.1.15, 3.6.1.28, 3.6.1.3, 3.6.1.5, 3.6.1.6, 3.6.1.9, 3.6.3.44, 3.6.4.1, 3.6.4.12, 3.6.4.13, 3.6.4.2, 3.6.4.8, 3.6.4.9
   H2O + CTP(3-) ⇌ H(+) + CDP + phosphate  (intracellular)

49. ATP:CMP phosphotransferase, EC 2.7.4.14, 2.7.4.25, 2.7.4.3
   CDP + ADP ⇌ ATP + CMP  (intracellular)
   Genes: Bgr_00790 or MetaCyc_GJI6_79_MONOMER

Subsystem: Pyrimidine metabolism